Methionine Metabolism in Edwardsiella anguillarum ET080813
Subsystem of EMBL GEMs Edwardsiella anguillarum ET080813, a genome-scale metabolic model of Edwardsiella anguillarum ET080813. It holds 15 reactions and 17 genes.
The model file names no subsystems; reactions are grouped by the subsystem or pathway that their identifiers have in BiGG, VMH, KEGG or MetaCyc, so a group may be only a fragment of its pathway.

1. Homoserine O-succinyltransferase, EC 2.3.1.46
   L-Homoserine + Succinyl-CoA -> CoA + O-Succinyl-L-homoserine  (cytosol)
   Genes: metA

2. O-succinylhomoserine lyase (L-cysteine), EC 2.5.1.48
   L-Cysteine + O-Succinyl-L-homoserine -> L-Cystathionine + H+ + Succinate  (cytosol)
   Genes: metB

3. Cystathionine g lyase, EC 4.4.1.1
   L-Cystathionine + H2O -> 2-Oxobutanoate + L-Cysteine + Ammonium  (cytosol)
   Genes: ETEE_RS17970

4. Cystathionine b-lyase, EC 4.4.1.8
   L-Cystathionine + H2O -> L-Homocysteine + Ammonium + Pyruvate  (cytosol)
   Genes: metC or metC or ETEE_RS15520

5. Cystathionine beta synthase, EC 4.2.1.22
   L-Homocysteine + L-Serine -> L-Cystathionine + H2O  (cytosol)
   Genes: WP_034165665.1

6. Methionine synthase, EC 2.1.1.13
   5-Methyltetrahydrofolate + L-Homocysteine -> H+ + L-Methionine + 5,6,7,8-Tetrahydrofolate  (cytosol)
   Genes: metE or metH

7. Methionine adenosyltransferase, EC 2.5.1.6
   ATP + H2O + L-Methionine -> S-Adenosyl-L-methionine + Phosphate + Diphosphate  (cytosol)
   Genes: metK

8. Cytosine 5 methyltransferase, EC 2.1.1.37
   S-Adenosyl-L-methionine + Cytosine <-> S-Adenosyl-L-homocysteine + H+ + 5-Methylcytosine  (cytosol)

9. S-adenosylhomocysteine nucleosidase, EC 3.2.2.9
   S-Adenosyl-L-homocysteine + H2O -> Adenine + S-Ribosyl-L-homocysteine  (cytosol)
   Genes: mtnN

10. S-ribosylhomocysteine cleavage enzyme, EC 4.4.1.21
   S-Ribosyl-L-homocysteine -> 4,5-dihydroxy-2,3-pentanedione + L-Homocysteine  (cytosol)
   Genes: luxS

11. 4,5-dihydroxy-2,3-pentanedione cyclization (spontaneous)
   4,5-dihydroxy-2,3-pentanedione -> (2R,4S)-2-methyl-2,4-dihydroxydihydrofuran-3-one  (cytosol)
   Genes: none (spontaneous)

12. (2R,4S)-2-methyl-2,3,3,4-tetrahydroxytetrahydrofuran synthesis (spontaneous)
   H2O + (2R,4S)-2-methyl-2,4-dihydroxydihydrofuran-3-one -> (2R,4S)-2-methyl-2,3,3,4-tetrahydroxytetrahydrofuran  (cytosol)
   Genes: none (spontaneous)

13. METS, EC 2.1.1.13
   5-Methyltetrahydrofolate + L-Homocysteine -> L-Methionine + 5,6,7,8-Tetrahydrofolate  (cytosol)
   Genes: metE or metH

14. L-methionine-S-oxide reductase, EC 1.8.4.14
   L-Methionine Sulfoxide + Reduced thioredoxin -> H2O + L-Methionine + Oxidized thioredoxin  (cytosol)
   Genes: (trxA and torA) or (trxA and WP_045425428.1) or (torA and trxC) or (trxC and WP_045425428.1) or (ETEE_RS03565 and WP_045425428.1)

15. L-methionine-R-sulfoxide reductase, EC 1.8.4.14
   L-methionine-R-sulfoxide + Reduced thioredoxin -> H2O + L-Methionine + Oxidized thioredoxin  (cytosol)
   Genes: (trxA and msrB) or (trxC and msrB) or (ETEE_RS03565 and msrB)